AGORA2 Lactococcus lactis subsp lactis KF147: Tetrahydrobiopterin metabolism
Organism: Lactococcus lactis subsp lactis KF147
3 reactions and 2 genes.
Reactions are grouped by the subsystem they have in other AGORA2 strains.

1. 6, 7-Dihydropteridine Reductase (DHPR), EC 1.5.1.34
   6,7-dihydrobiopterin + H+ + NADH -> NAD+ + 5,6,7,8-tetrahydrobiopterin  (cytoplasm)
   Genes: LLKF_RS00915
   MetaNetX MNXR97436

2. GTP Cyclohydrolase I (GTPCI), EC 3.5.4.16
   GTP + H2O -> 7,8-dihydroneopterin 3-triphosphate(4-) + Formate + H+  (cytoplasm)
   Genes: 684738.3.1198_1.peg
   Rhea 17476; KEGG R00424; MetaNetX MNXR100453

3. NADPH:6, 7-Dihydropteridine Oxidoreductase Ec:1.5.1.34 (r0398)
   6,7-dihydrobiopterin + H+ + NADPH -> NADP+ + 5,6,7,8-tetrahydrobiopterin  (cytoplasm)
   Genes: LLKF_RS00915
   MetaNetX MNXR105334